One subsystem of AGORA2 Salmonella enterica subsp enterica serovar Enteritidis str 18569, a genome-scale metabolic model of Salmonella enterica subsp enterica serovar Enteritidis str 18569, version 2.01: 3 reactions and 10 genes.

1. Superoxide Dismutase, EC 1.15.1.1
   2 proton + 2 superoxide -> Hydrogen peroxide + O2  (cytosol)
   Genes: SEE18569_RS21620 or (WP_000007299.1 or SEE18569_RS10610) or (SEE18569_RS10655 or SEE18569_RS13040)

2. hydrogen peroxide reductase (thioredoxin), EC 1.11.1.7
   Hydrogen peroxide + Reduced thioredoxin -> 2 Water + Oxidized thioredoxin  (cytosol)
   Genes: SEE18569_RS22310

3. Hydrogen-Peroxide:Hydrogen-Peroxide Oxidoreductase Ec:1.11.1.6
   2 Hydrogen peroxide -> 2 Water + O2  (cytosol)
   Genes: (WP_000019109.1 or SEE18569_RS21340 or WP_000488349.1 or SEE18569_RS10045) or (SEE18569_RS10045 or WP_000488349.1 or SEE18569_RS21340 or WP_000019109.1)

Genes: SEE18569_RS21620, WP_000007299.1, SEE18569_RS10610, SEE18569_RS10655, SEE18569_RS13040, SEE18569_RS22310, WP_000019109.1, SEE18569_RS21340, WP_000488349.1, SEE18569_RS10045

Subsystem: ROS detoxification